One subsystem of Actinoplanes_sp_OR16_lcp (mifne/co-cultivation-metabolic-atlas), a genome-scale metabolic model of Actinoplanes sp. OR16: 8 reactions and 8 genes.
The model file names no subsystems; reactions are grouped by the subsystem or pathway that their identifiers have in BiGG, VMH, KEGG or MetaCyc, so a group may be only a fragment of its pathway.

1. Beta-glucosidase, EC 3.2.1.21, 3.2.1.74
   Cellobiose + H2O <-> 2 D-Glucose  (cytosol)
   Genes: ACTI_38920 or ACTI_56330
   KEGG R00306, R06104; MetaNetX MNXR96241

2. Maltose 6  phosphate glucosidase, EC 3.2.1.122
   H2O + Maltose 6'-phosphate <-> D-Glucose 6-phosphate + D-Glucose  (cytosol)
   Rhea 20421, 20422; KEGG R00838, R06115; MetaNetX MNXR101336

3. RXN-12960
   ATP + Maltose <-> ADP + H+ + Alpha-maltose 1-phosphate  (cytosol)
   Genes: ACTI_12610 or ACTI_79940

4. Maltosyltransferase  4 units specific
   2 Alpha-maltose 1-phosphate -> Glycogen 4 units linear glucan + 2 Phosphate  (cytosol)

5. 1 4 alpha glucan branching enzyme  glyg4n   bglyg4n
   Glycogen 4 units linear glucan -> Branching glycogen 4 units  (cytosol)
   Genes: ACTI_08550

6. Isoamylase
   Branching glycogen 4 units + H2O -> Maltotetraose  (cytosol)

7. Alpha glucosidase, EC 3.2.1.20
   H2O + Maltose -> 2 D-Glucose  (cytosol)
   Genes: ACTI_06230 or ACTI_31100
   KEGG R00028; MetaNetX MNXR101350

8. MNXR86162
   Maltose + Phosphate -> H2O + Maltose 6'-phosphate  (cytosol)
   Genes: ACTI_07560

Genes: ACTI_38920, ACTI_56330, ACTI_08550, ACTI_12610, ACTI_79940, ACTI_06230, ACTI_31100, ACTI_07560

Subsystem: Starch and sucrose metabolism